45067.5 (emmamglass/PATHGENN): Starch and sucrose metabolism
Organism: Legionella lansingensis
3 reactions and 5 genes.
The model file names no subsystems; reactions are grouped by the subsystem or pathway that their identifiers have in BiGG, VMH, KEGG or MetaCyc, so a group may be only a fragment of its pathway.
Gene identifiers with a prefix, such as micg:GJV80_01630, appear to be sequence matches in KEGG and can belong to other species.

- TRHL + H2O <-> 2 D-Glucose in the cytosol. Alpha,Alpha-Trehalase (Vacuolar) (EC 3.2.1.28), encoded by llg:44548918_00981.
- FRUCTOSE + ATP <-> ADP + H+ + 6-O-phosphonato-beta-D-fructofuranose in the cytosol. Hexokinase (EC 2.7.1.1, 2.7.1.4), encoded by micg:GJV80_01630 or bme:BMEI1779.
- UDPglucuronate <-> UDPgalacturonate in the cytosol. UDP glucuronic epimerase (EC 5.1.3.6), encoded by deo:CAY53_10930 or llg:44548918_00919.